A KEGG organism pathway
Organism: Acinetobacter sp. Tol 5 (Prokaryotes > Bacteria > other Gammaproteobacteria > Acinetobacter) (part 2 of 2)
Projected from a reference pathway through KEGG orthologs, so not all of it need apply to this organism.

Further reactions
* Acetyl-CoA <=> Malonyl-CoA. ATP + Acetyl-CoA + HCO3- <=> ADP + Orthophosphate + Malonyl-CoA (R00742, EC 6.4.1.2). Catalysed by acetyl-CoA carboxylase, biotin carboxylase subunit: accC_2 (TOL5_18820); acetyl-CoA carboxylase carboxyl transferase subunit beta: accD (TOL5_06200); acetyl-CoA carboxylase biotin carboxyl carrier protein: accB (TOL5_18830); acetyl-CoA/propionyl-CoA/long-chain acyl-CoA carboxylase, biotin carboxylase, biotin carboxyl carrier protein: accC_1 (TOL5_04860).
* Acetate <=> Acetyl-CoA. ATP + Acetate + CoA <=> AMP + Diphosphate + Acetyl-CoA (R00235, EC 6.2.1.1). Catalysed by acetyl-CoA synthetase: prpE (TOL5_16870), acs_2 (TOL5_20600), acs_3 (TOL5_41370).
* Propanoyl-CoA + Acetyl-CoA <=> 2-Methylacetoacetyl-CoA. Propanoyl-CoA + Acetyl-CoA <=> CoA + 2-Methylacetoacetyl-CoA (R00927, EC 2.3.1.16). Catalysed by acetyl-CoA acyltransferase: fadA.
* Acetaldehyde <=> Acetate. Acetaldehyde + NADP+ + H2O <=> Acetate + NADPH + H+ (R00711, EC 1.2.1.-). Catalysed by aldehyde dehydrogenase: aldB (TOL5_17440).
* Malonyl-CoA <=> Dodecanoyl-[acyl-carrier protein]. Malonyl-CoA + Acetyl-CoA <=> Dodecanoyl-[acyl-carrier protein] (R11671). Catalysed by 3-oxoacyl-[acyl-carrier protein] reductase: TOL5_17550; enoyl-[acyl-carrier protein] reductase I: fabI (TOL5_36940); [acyl-carrier-protein] S-malonyltransferase: fabD.
* L-Aspartate <=> Oxaloacetate. L-Aspartate + 2-Oxoglutarate <=> Oxaloacetate + L-Glutamate (R00355, EC 2.6.1.1). Catalysed by aspartate aminotransferase: ybdL_2.
* Pyruvate <=> Acetyl-CoA. Pyruvate + CoA + NAD+ <=> Acetyl-CoA + CO2 + NADH + H+ (R00209, EC 1.2.1.104). Catalysed by pyruvate dehydrogenase E1 component: aceE (TOL5_01770); dihydrolipoyl dehydrogenase: TOL5_10010; pyruvate dehydrogenase E2 component (dihydrolipoyllysine-residue acetyltransferase): aceF (TOL5_01780), acoC (TOL5_10000).
* Oxaloacetate <=> Phosphoenolpyruvate. GTP + Oxaloacetate <=> GDP + Phosphoenolpyruvate + CO2 (R00431, EC 4.1.1.32). Catalysed by phosphoenolpyruvate carboxykinase (GTP): pckG (TOL5_31940).
* Oxaloacetate <=> Phosphoenolpyruvate. ITP + Oxaloacetate <=> IDP + Phosphoenolpyruvate + CO2 (R00726, EC 4.1.1.32). Catalysed by phosphoenolpyruvate carboxykinase (GTP): pckG.
* (S)-4-Hydroxymandelate <=> 4-Hydroxyphenylglyoxylate. (S)-4-Hydroxymandelate + Oxygen <=> 4-Hydroxyphenylglyoxylate + Hydrogen peroxide (R06633, EC 1.1.3.46). Catalysed by 4-hydroxymandelate oxidase: TOL5_06670.
* L-Tyrosine <=> 3-(4-Hydroxyphenyl)pyruvate. L-Tyrosine + 2-Oxoglutarate <=> 3-(4-Hydroxyphenyl)pyruvate + L-Glutamate (R00734, EC 2.6.1.1, 2.6.1.57, 2.6.1.9). Catalysed by aspartate aminotransferase: ybdL_2; histidinol-phosphate aminotransferase: hisC; aromatic-amino-acid transaminase: tyrB.
* Dimethylallyl diphosphate <=> tRNA containing 6-isopentenyladenosine. Dimethylallyl diphosphate + tRNA adenine <=> Diphosphate + tRNA containing 6-isopentenyladenosine (R01122, EC 2.5.1.75). Catalysed by tRNA dimethylallyltransferase: miaA (TOL5_23440).
* Dimethylallyl diphosphate <=> 1-Hydroxy-2-methyl-2-butenyl 4-diphosphate. Dimethylallyl diphosphate + 2 Oxidized ferredoxin + H2O <=> 1-Hydroxy-2-methyl-2-butenyl 4-diphosphate + 2 Reduced ferredoxin + 2 H+ (R08210, EC 1.17.7.4). Catalysed by 4-hydroxy-3-methylbut-2-en-1-yl diphosphate reductase: ispH.
* Menaquinone <=> Menaquinol. Menaquinone + H+ + NADH <=> Menaquinol + NAD+ (R02964, EC 1.6.5.2). Catalysed by NAD(P)H dehydrogenase (quinone): nqO2 (TOL5_03180); NAD(P)H dehydrogenase (quinone): qorB (TOL5_26060).
* Isochorismate <=> Salicylate. Isochorismate <=> Salicylate + Pyruvate (R06602, EC 4.2.99.21). Catalysed by isochorismate pyruvate lyase: TOL5_00300.
* Phylloquinol <=> Phylloquinone. Phylloquinone + NADH + H+ <=> Phylloquinol + NAD+ (R03816, EC 1.6.5.2). Catalysed by NAD(P)H dehydrogenase (quinone): nqO2; NAD(P)H dehydrogenase (quinone): qorB.
* Diacetyl <=> (S)-Acetoin. Diacetyl + NADH + H+ <=> (S)-Acetoin + NAD+ (R09078, EC 1.1.1.304). Catalysed by meso-butanediol dehydrogenase / (S,S)-butanediol dehydrogenase / diacetyl reductase: TOL5_10020.
* L-Valine <=> 3-Methyl-2-oxobutanoic acid. L-Valine + Pyruvate <=> 3-Methyl-2-oxobutanoic acid + L-Alanine (R01215, EC 2.6.1.66). Catalysed by alanine-synthesizing transaminase: alaA_2 (TOL5_24010).
* 2-Oxoglutarate <=> Succinyl-CoA. 2-Oxoglutarate + CoA + NAD+ <=> Succinyl-CoA + CO2 + NADH + H+ (R08549, EC 1.2.1.105). Catalysed by 2-oxoglutarate dehydrogenase E1 component: sucA (TOL5_11480); dihydrolipoyl dehydrogenase: TOL5_10010; 2-oxoglutarate dehydrogenase E2 component (dihydrolipoamide succinyltransferase): sucB (TOL5_11490).
* L-Glutamate <=> 2-Oxoglutarate. 2 L-Glutamate + NADP+ <=> L-Glutamine + 2-Oxoglutarate + NADPH + H+ (R00114, EC 1.4.1.13). Catalysed by glutamate synthase (NADPH) large chain: gltB (TOL5_38930); glutamate synthase (NADPH) small chain: gltD (TOL5_38920).
* L-Glutamate <=> L-Glutamyl 5-phosphate. ATP + L-Glutamate <=> ADP + L-Glutamyl 5-phosphate (R00239, EC 2.7.2.11). Catalysed by glutamate 5-kinase: proB (TOL5_28890).
* L-Glutamate <=> N-Acetyl-L-glutamate. Acetyl-CoA + L-Glutamate <=> CoA + N-Acetyl-L-glutamate (R00259, EC 2.3.1.1). Catalysed by amino-acid N-acetyltransferase: argA (TOL5_42120).
* N-Acetyl-L-glutamate <=> N-Acetyl-L-glutamate 5-phosphate. ATP + N-Acetyl-L-glutamate <=> ADP + N-Acetyl-L-glutamate 5-phosphate (R02649, EC 2.7.2.8). Catalysed by acetylglutamate kinase: argB (TOL5_33460).
* L-Glutamate + L-Aspartate 4-semialdehyde <=> 2-Oxoglutarate + L-2,4-Diaminobutanoate (R06977, EC 2.6.1.76). Catalysed by diaminobutyrate-2-oxoglutarate transaminase: gabT_1 (TOL5_27370).
* Uroporphyrinogen I <=> Coproporphyrinogen I. Uroporphyrinogen I <=> Coproporphyrinogen I + 4 CO2 (R04972, EC 4.1.1.37). Catalysed by uroporphyrinogen decarboxylase: hemE.
* Heme <=> Heme O. Heme + H2O + trans,trans-Farnesyl diphosphate <=> Heme O + Diphosphate (R07411, EC 2.5.1.141). Catalysed by heme o synthase: cyoE (TOL5_16620).
* 3-Phospho-D-glycerate <=> 3-Phospho-D-glyceroyl phosphate. ATP + 3-Phospho-D-glycerate <=> ADP + 3-Phospho-D-glyceroyl phosphate (R01512, EC 2.7.2.3). Catalysed by phosphoglycerate kinase: pgk (TOL5_22500).
* 3-Phospho-D-glycerate <=> 3-Phosphonooxypyruvate. 3-Phospho-D-glycerate + NAD+ <=> 3-Phosphonooxypyruvate + NADH + H+ (R01513, EC 1.1.1.95). Catalysed by D-3-phosphoglycerate dehydrogenase / 2-oxoglutarate reductase: serA (TOL5_03870), TOL5_13940.
* L-Serine <=> Pyruvate. L-Serine <=> Pyruvate + Ammonia (R00220, EC 4.3.1.17, 4.3.1.19). Catalysed by threonine dehydratase: ilvA (TOL5_22920); L-serine/L-threonine ammonia-lyase: tdcB (TOL5_05560).
* L-Serine <=> O-Phospho-L-serine. O-Phospho-L-serine + H2O <=> L-Serine + Orthophosphate (R00582, EC 3.1.3.3). Catalysed by phosphoserine phosphatase: serB (TOL5_00990); phosphoserine / homoserine phosphotransferase: thrH.
* O-Phospho-L-serine <=> 3-Phosphonooxypyruvate. O-Phospho-L-serine + 2-Oxoglutarate <=> 3-Phosphonooxypyruvate + L-Glutamate (R04173, EC 2.6.1.52). Catalysed by phosphoserine aminotransferase: serC (TOL5_15640).
* L-Cystathionine <=> L-Homocysteine. L-Cystathionine + H2O <=> L-Homocysteine + Ammonia + Pyruvate (R01286, EC 4.4.1.13). Catalysed by cysteine-S-conjugate beta-lyase: TOL5_37870.
* L-Homocysteine <=> L-Methionine. 5-Methyltetrahydrofolate + L-Homocysteine <=> Tetrahydrofolate + L-Methionine (R00946, EC 2.1.1.13). Catalysed by 5-methyltetrahydrofolate--homocysteine methyltransferase: metH (TOL5_33790).
* 2-(2'-Methylthio)ethylmalic acid <=> 3-(2'-Methylthio)ethylmalic acid (R08620, EC 4.2.1.170). Catalysed by 3-isopropylmalate/(R)-2-methylmalate dehydratase large subunit: leuC.
* 2-Oxo-5-methylthiopentanoic acid <=> Homomethionine. 2-Oxo-5-methylthiopentanoic acid + L-Amino acid <=> Homomethionine + 2-Oxo acid (R08622, EC 2.6.1.-). Catalysed by branched-chain amino acid aminotransferase: ilvE.
* L-Homocysteine <=> L-Methionine. 5-Methyltetrahydropteroyltri-L-glutamate + L-Homocysteine <=> Tetrahydropteroyltri-L-glutamate + L-Methionine (R04405, EC 2.1.1.14). Catalysed by 5-methyltetrahydropteroyltriglutamate--homocysteine methyltransferase: metE (TOL5_01260).
* D-Glycerate <=> 2-Phospho-D-glycerate. D-Glycerate + ATP <=> 2-Phospho-D-glycerate + ADP (R08572, EC 2.7.1.165). Catalysed by glycerate 2-kinase: glxK (TOL5_04960).
* 2-Phospho-D-glycerate <=> Phosphoenolpyruvate. 2-Phospho-D-glycerate <=> Phosphoenolpyruvate + H2O (R00658, EC 4.2.1.11). Catalysed by enolase 1/2/3: eno (TOL5_19380).
* 2-Phospho-D-glycerate <=> 3-Phospho-D-glycerate (R01518, EC 5.4.2.12). Catalysed by 2,3-bisphosphoglycerate-independent phosphoglycerate mutase: gpmM (TOL5_03000).
* Ammonia <=> L-Glutamine. L-Glutamine + H2O <=> L-Glutamate + Ammonia (R00256, EC 3.5.1.38, 6.3.5.5). Catalysed by carbamoyl-phosphate synthase large subunit: carB; carbamoyl-phosphate synthase small subunit: carA; glutamin-(asparagin-)ase: ansB (TOL5_24020).
* L-Proline <=> (S)-1-Pyrroline-5-carboxylate. L-Proline + NAD+ <=> (S)-1-Pyrroline-5-carboxylate + NADH + H+ (R01248, EC 1.5.1.2). Catalysed by pyrroline-5-carboxylate reductase: proC (TOL5_34300).
* L-Proline <=> (S)-1-Pyrroline-5-carboxylate. L-Proline + NADP+ <=> (S)-1-Pyrroline-5-carboxylate + NADPH + H+ (R01251, EC 1.5.1.2). Catalysed by pyrroline-5-carboxylate reductase: proC.
* L-Proline <=> (S)-1-Pyrroline-5-carboxylate. L-Proline + Quinone <=> (S)-1-Pyrroline-5-carboxylate + Hydroquinone (R01253, EC 1.5.5.2). Catalysed by RHH-type transcriptional regulator, proline utilization regulon repressor / proline dehydrogenase / delta 1-pyrroline-5-carboxylate dehydrogenase: putA (TOL5_19030).
* ATP + Glycerol <=> ADP + sn-Glycerol 3-phosphate (R00847, EC 2.7.1.30). Catalysed by glycerol kinase: glpK (TOL5_09060).
* Links Triacylglycerol and 1,2-Diacyl-sn-glycerol. Triacylglycerol + H2O <=> 1,2-Diacyl-sn-glycerol + Fatty acid (R02250, EC 3.1.1.3). Catalysed by triacylglycerol lipase: lip_1 (TOL5_03740), lip_2 (TOL5_03750), lip_3 (TOL5_03760), lip_4 (TOL5_03770).
* CDP-diacylglycerol <=> Phosphatidylserine. CDP-diacylglycerol + L-Serine <=> CMP + Phosphatidylserine (R01800, EC 2.7.8.8). Catalysed by CDP-diacylglycerol---serine O-phosphatidyltransferase: pssA (TOL5_05350).
* Phosphatidylserine <=> Phosphatidylethanolamine. Phosphatidylserine <=> Phosphatidylethanolamine + CO2 (R02055, EC 4.1.1.65). Catalysed by phosphatidylserine decarboxylase: psd (TOL5_01050).
* Phosphatidate <=> CDP-diacylglycerol. CTP + Phosphatidate <=> Diphosphate + CDP-diacylglycerol (R01799, EC 2.7.7.41). Catalysed by phosphatidate cytidylyltransferase: cdsA (TOL5_18540), ynbB (TOL5_19780).
* Phosphatidylcholine <=> 1,2-Diacyl-sn-glycerol. Phosphatidylcholine + H2O <=> 1,2-Diacyl-sn-glycerol + Choline phosphate (R01312, EC 3.1.4.3). Catalysed by phospholipase C: plcN_1 (TOL5_26500), plcN_2 (TOL5_41920).
* 1,2-Diacyl-sn-glycerol <=> Phosphatidate. ATP + 1,2-Diacyl-sn-glycerol <=> ADP + Phosphatidate (R02240, EC 2.7.1.107). Catalysed by diacylglycerol kinase (ATP): dgkA (TOL5_31890).
* Phosphatidylcholine <=> (9Z,12Z,15Z)-Octadecatrienoic acid. Phosphatidylcholine + H2O <=> 1-Acyl-sn-glycero-3-phosphocholine + (9Z,12Z,15Z)-Octadecatrienoic acid (R07859, EC 3.1.1.4). Catalysed by phospholipase A1/A2: pldA (TOL5_18360).
* Phosphatidylcholine <=> (9Z,12Z,15Z)-Octadecatrienoic acid. Phosphatidylcholine + H2O <=> 2-Acyl-sn-glycero-3-phosphocholine + (9Z,12Z,15Z)-Octadecatrienoic acid (R07860, EC 3.1.1.32). Catalysed by phospholipase A1/A2: pldA.
* Phosphatidylethanolamine <=> 1,2-Diacyl-sn-glycerol. Phosphatidylethanolamine + H2O <=> 1,2-Diacyl-sn-glycerol + Ethanolamine phosphate (R02052, EC 3.1.4.3). Catalysed by phospholipase C: plcN_1, plcN_2.
* ADP <=> ATP. ATP + NDP <=> ADP + Nucleoside triphosphate (R00331, EC 2.7.4.6). Catalysed by nucleoside-diphosphate kinase: ndk (TOL5_36680).
* L-Glutamate 5-semialdehyde <=> L-Glutamyl 5-phosphate. L-Glutamate 5-semialdehyde + Orthophosphate + NADP+ <=> L-Glutamyl 5-phosphate + NADPH + H+ (R03313, EC 1.2.1.41). Catalysed by glutamate-5-semialdehyde dehydrogenase: proA (TOL5_06830).
* N-Acetyl-L-glutamate 5-semialdehyde <=> N-Acetyl-L-glutamate 5-phosphate. N-Acetyl-L-glutamate 5-semialdehyde + Orthophosphate + NADP+ <=> N-Acetyl-L-glutamate 5-phosphate + NADPH + H+ (R03443, EC 1.2.1.38). Catalysed by N-acetyl-gamma-glutamyl-phosphate reductase: argC (TOL5_22830).
* sn-Glycerol 3-phosphate <=> Glycerone phosphate. sn-Glycerol 3-phosphate + NAD+ <=> Glycerone phosphate + NADH + H+ (R00842, EC 1.1.1.94). Catalysed by glycerol-3-phosphate dehydrogenase (NAD(P)+): gpsA (TOL5_17070).
* sn-Glycerol 3-phosphate <=> Glycerone phosphate. sn-Glycerol 3-phosphate + NADP+ <=> Glycerone phosphate + NADPH + H+ (R00844, EC 1.1.1.94). Catalysed by glycerol-3-phosphate dehydrogenase (NAD(P)+): gpsA.
* sn-Glycerol 3-phosphate <=> Glycerone phosphate. sn-Glycerol 3-phosphate + FAD <=> Glycerone phosphate + FADH2 (R00848, EC 1.1.5.3). Catalysed by glycerol-3-phosphate dehydrogenase: glpD (TOL5_31970).
* sn-Glycerol 3-phosphate <=> 1-Acyl-sn-glycerol 3-phosphate. sn-Glycerol 3-phosphate + Acyl-CoA <=> 1-Acyl-sn-glycerol 3-phosphate + CoA (R00851, EC 2.3.1.15). Catalysed by glycerol-3-phosphate O-acyltransferase: plsB_1 (TOL5_19610), plsB_2 (TOL5_37960).
* D-Ribulose 5-phosphate <=> D-Xylulose 5-phosphate (R01529, EC 5.1.3.1). Catalysed by ribulose-phosphate 3-epimerase: rpe (TOL5_07470).
* 2-Polyprenyl-6-methoxyphenol <=> 2-Polyprenyl-6-methoxy-1,4-benzoquinone. 2-Polyprenyl-6-methoxyphenol + Oxygen <=> 2-Polyprenyl-6-methoxy-1,4-benzoquinone + H2O (R08773, EC 1.14.13.-). Catalysed by 2-octaprenyl-6-methoxyphenol hydroxylase: ubiH.
* 2-Polyprenyl-6-methoxy-1,4-benzoquinone <=> 2-Polyprenyl-3-methyl-6-methoxy-1,4-benzoquinone. 2-Polyprenyl-6-methoxy-1,4-benzoquinone + S-Adenosyl-L-methionine <=> 2-Polyprenyl-3-methyl-6-methoxy-1,4-benzoquinone + S-Adenosyl-L-homocysteine (R08774). Catalysed by demethylmenaquinone methyltransferase / 2-methoxy-6-polyprenyl-1,4-benzoquinol methylase: ubiE.
* D-Fructose 1,6-bisphosphate <=> Glycerone phosphate + D-Glyceraldehyde 3-phosphate (R01068, EC 4.1.2.13). Catalysed by fructose-bisphosphate aldolase, class II: TOL5_22480.
* D-Glyceraldehyde 3-phosphate <=> Glycerone phosphate (R01015, EC 5.3.1.1). Catalysed by triosephosphate isomerase (TIM): tpiA (TOL5_03340).
* D-Glyceraldehyde 3-phosphate <=> 3-Phospho-D-glyceroyl phosphate. D-Glyceraldehyde 3-phosphate + Orthophosphate + NAD+ <=> 3-Phospho-D-glyceroyl phosphate + NADH + H+ (R01061, EC 1.2.1.12). Catalysed by glyceraldehyde 3-phosphate dehydrogenase (phosphorylating): epd (TOL5_25500), gap (TOL5_26110).
* D-Glyceraldehyde 3-phosphate + D-Fructose 6-phosphate <=> D-Erythrose 4-phosphate + D-Xylulose 5-phosphate. D-Fructose 6-phosphate + D-Glyceraldehyde 3-phosphate <=> D-Erythrose 4-phosphate + D-Xylulose 5-phosphate (R01067, EC 2.2.1.1). Catalysed by transketolase: tktB (TOL5_17280), y4mN (TOL5_35510), TOL5_35520.
* D-Glyceraldehyde 3-phosphate + Sedoheptulose 7-phosphate <=> D-Xylulose 5-phosphate + D-Ribose 5-phosphate. Sedoheptulose 7-phosphate + D-Glyceraldehyde 3-phosphate <=> D-Ribose 5-phosphate + D-Xylulose 5-phosphate (R01641, EC 2.2.1.1). Catalysed by transketolase: tktB, y4mN, TOL5_35520.
* D-Ribose 5-phosphate <=> 5-Phospho-alpha-D-ribose 1-diphosphate. ATP + D-Ribose 5-phosphate <=> AMP + 5-Phospho-alpha-D-ribose 1-diphosphate (R01049, EC 2.7.6.1). Catalysed by ribose-phosphate pyrophosphokinase: prs_1 (TOL5_32210), prs_2 (TOL5_33230).
* D-Ribose 5-phosphate <=> D-Ribulose 5-phosphate (R01056, EC 5.3.1.6). Catalysed by ribose 5-phosphate isomerase A: rpiA_1 (TOL5_14000), rpiA_2 (TOL5_22910).
* D-Glyceraldehyde 3-phosphate + Sedoheptulose 7-phosphate <=> D-Erythrose 4-phosphate + D-Fructose 6-phosphate. Sedoheptulose 7-phosphate + D-Glyceraldehyde 3-phosphate <=> D-Erythrose 4-phosphate + D-Fructose 6-phosphate (R08575, EC 2.2.1.2). Catalysed by transaldolase: talB (TOL5_18100).
* D-Fructose 6-phosphate <=> D-Fructose 1,6-bisphosphate. D-Fructose 1,6-bisphosphate + H2O <=> D-Fructose 6-phosphate + Orthophosphate (R00762, EC 3.1.3.11). Catalysed by fructose-1,6-bisphosphatase I: fbp_1 (TOL5_15280).
* 2-Oxoadipate <=> Glutaryl-CoA. 2-Oxoadipate + CoA + NAD+ <=> Glutaryl-CoA + CO2 + NADH + H+ (R01933, EC 1.2.1.-). Catalysed by dihydrolipoyl dehydrogenase: TOL5_10010; 2-oxoglutarate dehydrogenase E2 component (dihydrolipoamide succinyltransferase): sucB.
* Glutaryl-CoA <=> Crotonoyl-CoA. Glutaryl-CoA + Electron-transferring flavoprotein <=> Crotonoyl-CoA + Reduced electron-transferring flavoprotein + CO2 (R02488, EC 1.3.8.6). Catalysed by glutaryl-CoA dehydrogenase: TOL5_22700.
* Indole <=> L-Tryptophan. L-Serine + Indole <=> L-Tryptophan + H2O (R00674, EC 4.2.1.20). Catalysed by tryptophan synthase alpha chain: trpA.
* Shikimate <=> 3-Dehydroshikimate. Shikimate + PQQ <=> 3-Dehydroshikimate + PQQH2 (R02415, EC 1.1.5.8). Catalysed by quinate dehydrogenase (quinone): gcd_2 (TOL5_30990).
* Urea-1-carboxylate <=> CO2. Urea-1-carboxylate + H2O <=> 2 CO2 + 2 Ammonia (R00005, EC 3.5.1.54). Catalysed by allophanate hydrolase: TOL5_14720.
* Agmatine <=> N-Carbamoylputrescine. Agmatine + H2O <=> N-Carbamoylputrescine + Ammonia (R01416, EC 3.5.3.12). Catalysed by agmatine deiminase: aguA (TOL5_14460).
* Propanoyl-CoA <=> (S)-Methylmalonyl-CoA. ATP + Propanoyl-CoA + HCO3- <=> ADP + Orthophosphate + (S)-Methylmalonyl-CoA (R01859, EC 6.4.1.3). Catalysed by acetyl-CoA/propionyl-CoA/long-chain acyl-CoA carboxylase, biotin carboxylase, biotin carboxyl carrier protein: accC_1.
* Prephenate <=> 3-(4-Hydroxyphenyl)pyruvate. Prephenate + NAD+ <=> 3-(4-Hydroxyphenyl)pyruvate + CO2 + NADH + H+ (R01728, EC 1.3.1.12). Catalysed by cyclohexadieny/prephenate dehydrogenase / 3-phosphoshikimate 1-carboxyvinyltransferase: aroA.
* Isocitrate <=> Oxalosuccinate. Isocitrate + NADP+ <=> Oxalosuccinate + NADPH + H+ (R01899, EC 1.1.1.42). Catalysed by isocitrate dehydrogenase: icd2 (TOL5_12780), icd (TOL5_12810).
* Oxalosuccinate <=> 2-Oxoglutarate. Oxalosuccinate <=> 2-Oxoglutarate + CO2 (R00268, EC 1.1.1.42). Catalysed by isocitrate dehydrogenase: icd2, icd.
* (S)-Malate <=> Oxaloacetate. (S)-Malate + Quinone <=> Oxaloacetate + Hydroquinone (R00361, EC 1.1.5.4). Catalysed by malate dehydrogenase (quinone): mqo (TOL5_23600).
* (S)-Malate <=> Fumarate. (S)-Malate <=> Fumarate + H2O (R01082, EC 4.2.1.2). Catalysed by fumarate hydratase, class I: fumA (TOL5_06780); fumarate hydratase, class II: fumC (TOL5_21340).
* D-Glucose 1-phosphate <=> alpha-D-Glucose 6-phosphate (R00959, EC 5.4.2.2). Catalysed by phosphomannomutase / phosphoglucomutase: cpsG_1.
* alpha-D-Glucose 6-phosphate <=> beta-D-Glucose 6-phosphate (R02739, EC 5.3.1.9). Catalysed by glucose-6-phosphate isomerase: pgi (TOL5_41680).
* alpha-D-Glucose 6-phosphate <=> beta-D-Fructose 6-phosphate (R02740, EC 5.3.1.9). Catalysed by glucose-6-phosphate isomerase: pgi.
* alpha-D-Glucose 6-phosphate <=> D-Fructose 6-phosphate (R13199, EC 5.3.1.9). Catalysed by glucose-6-phosphate isomerase: pgi.
* D-Glucose 1-phosphate <=> D-Glucose 6-phosphate (R08639, EC 5.4.2.2). Catalysed by phosphomannomutase / phosphoglucomutase: cpsG_1.
* D-Glucose <=> D-Glucono-1,5-lactone. D-Glucose + Ubiquinone <=> D-Glucono-1,5-lactone + Ubiquinol (R06620, EC 1.1.5.2). Catalysed by quinoprotein glucose dehydrogenase: gcd_1 (TOL5_06050).
* D-Glucose 6-phosphate <=> D-Fructose 6-phosphate (R00771, EC 5.3.1.9). Catalysed by glucose-6-phosphate isomerase: pgi.
* 1D-myo-Inositol 3-phosphate <=> myo-Inositol. 1D-myo-Inositol 3-phosphate + H2O <=> myo-Inositol + Orthophosphate (R01187, EC 3.1.3.25). Catalysed by myo-inositol-1(or 4)-monophosphatase: suhB (TOL5_38090).
* L-Homoserine <=> O-Succinyl-L-homoserine. Succinyl-CoA + L-Homoserine <=> CoA + O-Succinyl-L-homoserine (R01777, EC 2.3.1.46). Catalysed by homoserine O-acetyltransferase/O-succinyltransferase: metX (TOL5_06650).
* Succinate <=> Succinyl-CoA. ATP + Succinate + CoA <=> ADP + Orthophosphate + Succinyl-CoA (R00405, EC 6.2.1.5). Catalysed by succinyl-CoA synthetase alpha subunit: sucD (TOL5_11520); succinyl-CoA synthetase beta subunit: sucC (TOL5_11510).
* Succinate <=> Fumarate. Quinone + Succinate <=> Hydroquinone + Fumarate (R02164, EC 1.3.5.1). Catalysed by succinate dehydrogenase flavoprotein subunit: sdhA (TOL5_11460); succinate dehydrogenase iron-sulfur subunit: sdhB (TOL5_11470); succinate dehydrogenase cytochrome b subunit: sdhC (TOL5_11440); succinate dehydrogenase membrane anchor subunit: sdhD (TOL5_11450).
* Succinate <=> Succinyl-CoA. Succinyl-CoA + Acetate <=> Acetyl-CoA + Succinate (R10343, EC 2.8.3.18). Catalysed by succinyl-CoA:acetate CoA-transferase: scpC_1 (TOL5_15760), scpC_2 (TOL5_39370).
* L-Threonine <=> 2-Oxobutanoate. L-Threonine <=> 2-Oxobutanoate + Ammonia (R00996, EC 4.3.1.19). Catalysed by threonine dehydratase: ilvA; L-serine/L-threonine ammonia-lyase: tdcB.
* beta-Citronellol <=> (R)-(+)-Citronellal. beta-Citronellol + NAD+ <=> (R)-(+)-Citronellal + NADH + H+ (R10125, EC 1.1.1.-). Catalysed by citronellol/citronellal dehydrogenase: sorD (TOL5_05450); citronellol/citronellal dehydrogenase: TOL5_15710.
* Penicillin <=> 6-Aminopenicillanate. Penicillin + H2O <=> Carboxylate + 6-Aminopenicillanate (R02170, EC 3.5.1.11). Catalysed by penicillin G amidase: TOL5_26560.
* Fe-coproporphyrin III <=> Coproporphyrin III. Fe-coproporphyrin III + 2 H+ <=> Coproporphyrin III + Fe2+ (R11329, EC 4.99.1.9). Catalysed by protoporphyrin/coproporphyrin ferrochelatase: hemH.
* Aminofructose 6-phosphate <=> Iminoerythrose 4-phosphate. Aminofructose 6-phosphate + D-Ribose 5-phosphate <=> Iminoerythrose 4-phosphate + Sedoheptulose 7-phosphate (R06590, EC 2.2.1.1). Catalysed by transketolase: tktB, y4mN, TOL5_35520.
* AMP <=> ADP. ATP + AMP <=> 2 ADP (R00127, EC 2.7.4.3). Catalysed by adenylate kinase: adk (TOL5_11630).
* IMP <=> 1-(5'-Phosphoribosyl)-5-formamido-4-imidazolecarboxamide. IMP + H2O <=> 1-(5'-Phosphoribosyl)-5-formamido-4-imidazolecarboxamide (R01127, EC 3.5.4.10). Catalysed by phosphoribosylaminoimidazolecarboxamide formyltransferase / IMP cyclohydrolase: purH (TOL5_16380).
* IMP <=> Xanthosine 5'-phosphate. IMP + NAD+ + H2O <=> Xanthosine 5'-phosphate + NADH + H+ (R01130, EC 1.1.1.205). Catalysed by IMP dehydrogenase: guaB (TOL5_01820).
* Xanthosine 5'-phosphate <=> Xanthine. Xanthosine 5'-phosphate + Diphosphate <=> Xanthine + 5-Phospho-alpha-D-ribose 1-diphosphate (R02142, EC 2.4.2.22, 2.4.2.8). Catalysed by hypoxanthine phosphoribosyltransferase: hpt (TOL5_42730); xanthine phosphoribosyltransferase: xpt (TOL5_37150).
* Xanthosine 5'-phosphate <=> Xanthosine. Xanthosine 5'-phosphate + H2O <=> Xanthosine + Orthophosphate (R02719, EC 3.1.3.5). Catalysed by 5'/3'-nucleotidase: umpG (TOL5_25910); 5'-nucleotidase / UDP-sugar diphosphatase: ushA (TOL5_42410).
* L-Asparagine <=> L-Aspartate. L-Asparagine + H2O <=> L-Aspartate + Ammonia (R00485, EC 3.5.1.1, 3.5.1.38). Catalysed by L-asparaginase: ansA (TOL5_04670); glutamin-(asparagin-)ase: ansB.
* Sulfate <=> Adenylyl sulfate. ATP + Sulfate <=> Diphosphate + Adenylyl sulfate (R00529, EC 2.7.7.4). Catalysed by sulfate adenylyltransferase subunit 1: cysN (TOL5_33730); sulfate adenylyltransferase subunit 2: cysD (TOL5_33740).
* Ethanol <=> Acetaldehyde. Ethanol + NADP+ <=> Acetaldehyde + NADPH + H+ (R00746, EC 1.1.1.2). Catalysed by alcohol/geraniol dehydrogenase (NADP+): ahr (TOL5_00580).
* Ethanol <=> Acetaldehyde. Ethanol + NAD+ <=> Acetaldehyde + NADH + H+ (R00754, EC 1.1.1.1). Catalysed by alcohol dehydrogenase: TOL5_17650, yiaY_3 (TOL5_32400); S-(hydroxymethyl)glutathione dehydrogenase / alcohol dehydrogenase: frmA_1 (TOL5_21010), frmA_2 (TOL5_43610).
* 5-Phosphoribosylamine <=> 5-Phospho-alpha-D-ribose 1-diphosphate. 5-Phosphoribosylamine + Diphosphate + L-Glutamate <=> L-Glutamine + 5-Phospho-alpha-D-ribose 1-diphosphate + H2O (R01072, EC 2.4.2.14). Catalysed by amidophosphoribosyltransferase: purF (TOL5_17130).
* L-Leucine <=> 4-Methyl-2-oxopentanoate. L-Leucine + 2-Oxoglutarate <=> 4-Methyl-2-oxopentanoate + L-Glutamate (R01090, EC 2.6.1.42). Catalysed by branched-chain amino acid aminotransferase: ilvE.
* Butanoyl-CoA <=> Crotonoyl-CoA. Butanoyl-CoA + FAD <=> FADH2 + Crotonoyl-CoA (R01175, EC 1.3.8.1, 1.3.8.7). Catalysed by butyryl-CoA dehydrogenase: mmgC_1 (TOL5_20610); acyl-CoA dehydrogenase: ydiO_1 (TOL5_05390), ydiO_2 (TOL5_05400), ydiO_3 (TOL5_05410), acadM (TOL5_20210), TOL5_21170.
* (S)-3-Hydroxybutanoyl-CoA <=> Acetoacetyl-CoA. (S)-3-Hydroxybutanoyl-CoA + NAD+ <=> Acetoacetyl-CoA + NADH + H+ (R01975, EC 1.1.1.35). Catalysed by 3-hydroxyacyl-CoA dehydrogenase / enoyl-CoA hydratase / 3-hydroxybutyryl-CoA epimerase: fadJ (TOL5_06130); 3-hydroxyacyl-CoA dehydrogenase / enoyl-CoA hydratase / 3-hydroxybutyryl-CoA epimerase / enoyl-CoA isomerase: fadB (TOL5_02860).
* N-Acetylornithine <=> N-Acetyl-L-glutamate 5-semialdehyde. N-Acetylornithine + 2-Oxoglutarate <=> N-Acetyl-L-glutamate 5-semialdehyde + L-Glutamate (R02283, EC 2.6.1.11). Catalysed by acetylornithine/N-succinyldiaminopimelate aminotransferase: argD (TOL5_09800), astC (TOL5_25880).
* Long-chain aldehyde <=> Long-chain acyl-CoA. Long-chain aldehyde + CoA + NADP+ <=> Long-chain acyl-CoA + NADPH + H+ (R02620, EC 1.2.1.-). Catalysed by fatty acyl-CoA reductase: ucpA_3 (TOL5_39280).
* (R,R)-Butane-2,3-diol <=> (R)-Acetoin. (R,R)-Butane-2,3-diol + NAD+ <=> (R)-Acetoin + NADH + H+ (R02946, EC 1.1.1.4). Catalysed by (R,R)-butanediol dehydrogenase / meso-butanediol dehydrogenase / diacetyl reductase: TOL5_10030; meso-butanediol dehydrogenase / (S,S)-butanediol dehydrogenase / diacetyl reductase: TOL5_10020.
* (S)-3-Hydroxybutanoyl-CoA <=> Crotonoyl-CoA. (S)-3-Hydroxybutanoyl-CoA <=> Crotonoyl-CoA + H2O (R03026, EC 4.2.1.17). Catalysed by enoyl-CoA hydratase: paaF_2 (TOL5_09210), paaF_3 (TOL5_20620); 3-hydroxyacyl-CoA dehydrogenase / enoyl-CoA hydratase / 3-hydroxybutyryl-CoA epimerase: fadJ; 3-hydroxyacyl-CoA dehydrogenase / enoyl-CoA hydratase / 3-hydroxybutyryl-CoA epimerase / enoyl-CoA isomerase: fadB.
* (S)-2-Methylbutanoyl-CoA <=> 2-Methylbut-2-enoyl-CoA. (S)-2-Methylbutanoyl-CoA + Acceptor <=> 2-Methylbut-2-enoyl-CoA + Reduced acceptor (R03172, EC 1.3.8.1, 1.3.8.7). Catalysed by butyryl-CoA dehydrogenase: mmgC_1; acyl-CoA dehydrogenase: ydiO_1, ydiO_2, ydiO_3, acadM, TOL5_21170.
* (S,S)-Butane-2,3-diol <=> (S)-Acetoin. (S,S)-Butane-2,3-diol + NAD+ <=> (S)-Acetoin + NADH + H+ (R03707, EC 1.1.1.76). Catalysed by meso-butanediol dehydrogenase / (S,S)-butanediol dehydrogenase / diacetyl reductase: TOL5_10020.
* 5-Phosphoribosylamine <=> 5'-Phosphoribosylglycinamide. ATP + 5-Phosphoribosylamine + Glycine <=> ADP + Orthophosphate + 5'-Phosphoribosylglycinamide (R04144, EC 6.3.4.13). Catalysed by phosphoribosylamine---glycine ligase: purD (TOL5_16370).
* 5'-Phosphoribosylglycinamide <=> 5'-Phosphoribosyl-N-formylglycinamide. 10-Formyltetrahydrofolate + 5'-Phosphoribosylglycinamide <=> Tetrahydrofolate + 5'-Phosphoribosyl-N-formylglycinamide (R04325, EC 2.1.2.2). Catalysed by phosphoribosylglycinamide formyltransferase 1: purN (TOL5_27750).
* 5'-Phosphoribosyl-N-formylglycinamide <=> 2-(Formamido)-N1-(5'-phosphoribosyl)acetamidine. ATP + 5'-Phosphoribosyl-N-formylglycinamide + L-Glutamine + H2O <=> ADP + Orthophosphate + 2-(Formamido)-N1-(5'-phosphoribosyl)acetamidine + L-Glutamate (R04463, EC 6.3.5.3). Catalysed by phosphoribosylformylglycinamidine synthase: purL (TOL5_15530).
* 2-(Formamido)-N1-(5'-phosphoribosyl)acetamidine <=> Aminoimidazole ribotide. ATP + 2-(Formamido)-N1-(5'-phosphoribosyl)acetamidine <=> ADP + Orthophosphate + Aminoimidazole ribotide (R04208, EC 6.3.3.1). Catalysed by phosphoribosylformylglycinamidine cyclo-ligase: purM (TOL5_27740).
* Aminoimidazole ribotide <=> 5-Carboxyamino-1-(5-phospho-D-ribosyl)imidazole. ATP + Aminoimidazole ribotide + HCO3- <=> ADP + Orthophosphate + 5-Carboxyamino-1-(5-phospho-D-ribosyl)imidazole (R07404, EC 6.3.4.18). Catalysed by 5-(carboxyamino)imidazole ribonucleotide synthase: purK (TOL5_42570).
* 5-Carboxyamino-1-(5-phospho-D-ribosyl)imidazole <=> 1-(5-Phospho-D-ribosyl)-5-amino-4-imidazolecarboxylate (R07405, EC 5.4.99.18). Catalysed by 5-(carboxyamino)imidazole ribonucleotide mutase: purE (TOL5_42580).
* 1-(5-Phospho-D-ribosyl)-5-amino-4-imidazolecarboxylate <=> 1-(5'-Phosphoribosyl)-5-amino-4-(N-succinocarboxamide)-imidazole. ATP + 1-(5-Phospho-D-ribosyl)-5-amino-4-imidazolecarboxylate + L-Aspartate <=> ADP + Orthophosphate + 1-(5'-Phosphoribosyl)-5-amino-4-(N-succinocarboxamide)-imidazole (R04591, EC 6.3.2.6). Catalysed by phosphoribosylaminoimidazole-succinocarboxamide synthase: purC (TOL5_00760).
* 1-(5'-Phosphoribosyl)-5-amino-4-(N-succinocarboxamide)-imidazole <=> 1-(5'-Phosphoribosyl)-5-amino-4-imidazolecarboxamide. 1-(5'-Phosphoribosyl)-5-amino-4-(N-succinocarboxamide)-imidazole <=> Fumarate + 1-(5'-Phosphoribosyl)-5-amino-4-imidazolecarboxamide (R04559, EC 4.3.2.2). Catalysed by adenylosuccinate lyase: purB (TOL5_26030).
* 1-(5'-Phosphoribosyl)-5-amino-4-imidazolecarboxamide <=> 1-(5'-Phosphoribosyl)-5-formamido-4-imidazolecarboxamide. 10-Formyltetrahydrofolate + 1-(5'-Phosphoribosyl)-5-amino-4-imidazolecarboxamide <=> Tetrahydrofolate + 1-(5'-Phosphoribosyl)-5-formamido-4-imidazolecarboxamide (R04560, EC 2.1.2.3). Catalysed by phosphoribosylaminoimidazolecarboxamide formyltransferase / IMP cyclohydrolase: purH.
* (2S,3S)-3-Hydroxy-2-methylbutanoyl-CoA <=> 2-Methylacetoacetyl-CoA. (2S,3S)-3-Hydroxy-2-methylbutanoyl-CoA + NAD+ <=> 2-Methylacetoacetyl-CoA + NADH + H+ (R04203, EC 1.1.1.35). Catalysed by 3-hydroxyacyl-CoA dehydrogenase / enoyl-CoA hydratase / 3-hydroxybutyryl-CoA epimerase: fadJ; 3-hydroxyacyl-CoA dehydrogenase / enoyl-CoA hydratase / 3-hydroxybutyryl-CoA epimerase / enoyl-CoA isomerase: fadB.
* (2S,3S)-3-Hydroxy-2-methylbutanoyl-CoA <=> 2-Methylbut-2-enoyl-CoA. (2S,3S)-3-Hydroxy-2-methylbutanoyl-CoA <=> 2-Methylbut-2-enoyl-CoA + H2O (R04204, EC 4.2.1.17). Catalysed by enoyl-CoA hydratase: paaF_2, paaF_3; 3-hydroxyacyl-CoA dehydrogenase / enoyl-CoA hydratase / 3-hydroxybutyryl-CoA epimerase: fadJ; 3-hydroxyacyl-CoA dehydrogenase / enoyl-CoA hydratase / 3-hydroxybutyryl-CoA epimerase / enoyl-CoA isomerase: fadB.
* 2-Octaprenyl-6-methoxy-1,4-benzoquinone <=> 2-Octaprenyl-3-methyl-6-methoxy-1,4-benzoquinone. 2-Octaprenyl-6-methoxy-1,4-benzoquinone + S-Adenosyl-L-methionine <=> 2-Octaprenyl-3-methyl-6-methoxy-1,4-benzoquinone + S-Adenosyl-L-homocysteine (R04990). Catalysed by demethylmenaquinone methyltransferase / 2-methoxy-6-polyprenyl-1,4-benzoquinol methylase: ubiE.
* 2-Octaprenyl-3-methyl-5-hydroxy-6-methoxy-1,4-benzoquinone <=> Ubiquinone-8. 2-Octaprenyl-3-methyl-5-hydroxy-6-methoxy-1,4-benzoquinone + S-Adenosyl-L-methionine <=> Ubiquinone-8 + S-Adenosyl-L-homocysteine (R05614, EC 2.1.1.64). Catalysed by 2-polyprenyl-6-hydroxyphenyl methylase / 3-demethylubiquinone-9 3-methyltransferase: ubiG.
* meso-2,3-Butanediol <=> (S)-Acetoin. meso-2,3-Butanediol + NAD+ <=> (S)-Acetoin + NADH + H+ (R10504, EC 1.1.1.-). Catalysed by (R,R)-butanediol dehydrogenase / meso-butanediol dehydrogenase / diacetyl reductase: TOL5_10030.
* meso-2,3-Butanediol <=> (R)-Acetoin. meso-2,3-Butanediol + NAD+ <=> (R)-Acetoin + NADH + H+ (R10505, EC 1.1.1.-). Catalysed by meso-butanediol dehydrogenase / (S,S)-butanediol dehydrogenase / diacetyl reductase: TOL5_10020.
* Very-long-chain acyl-CoA <=> Very-long-chain alpha-carboxyacyl-CoA. ATP + Very-long-chain acyl-CoA + HCO3- <=> ADP + Orthophosphate + Very-long-chain alpha-carboxyacyl-CoA (R13256, EC 6.4.1.-). Catalysed by acetyl-CoA/propionyl-CoA/long-chain acyl-CoA carboxylase, biotin carboxylase, biotin carboxyl carrier protein: accC_1.
* UDP-glucose <=> D-Glucose 1-phosphate. UTP + D-Glucose 1-phosphate <=> Diphosphate + UDP-glucose (R00289, EC 2.7.7.9). Catalysed by UTP--glucose-1-phosphate uridylyltransferase: galU (TOL5_41700).
* alpha,alpha'-Trehalose 6-phosphate <=> alpha,alpha-Trehalose. alpha,alpha'-Trehalose 6-phosphate + H2O <=> alpha,alpha-Trehalose + Orthophosphate (R02778, EC 3.1.3.12). Catalysed by trehalose 6-phosphate phosphatase: otsB (TOL5_13420).
* Enzyme N6-(dihydrolipoyl)lysine + NAD+ <=> Enzyme N6-(lipoyl)lysine + NADH + H+ (R07618, EC 1.8.1.4). Catalysed by dihydrolipoyl dehydrogenase: TOL5_10010.

This pathway is Biosynthesis of secondary metabolites - Acinetobacter sp. Tol 5.
KEGG pathway aciz01110

Modules complete in this genome
* Valine/isoleucine biosynthesis, pyruvate => valine / 2-oxobutanoate => isoleucine (M00019)
* Cysteine biosynthesis, serine => cysteine (M00021)
* Shikimate pathway, phosphoenolpyruvate + erythrose-4P => chorismate (M00022)
* Tryptophan biosynthesis, chorismate => tryptophan (M00023)
* Phenylalanine biosynthesis, chorismate => phenylpyruvate => phenylalanine (M00024)
* Histidine biosynthesis, PRPP => histidine (M00026)
* Tyrosine biosynthesis, chorismate => arogenate => tyrosine (M00040)
* Glyoxylate cycle (M00012)
* Pantothenate biosynthesis, valine/L-aspartate => pantothenate (M00119)
* Threonine biosynthesis, aspartate => homoserine => threonine (M00018)
* Heme biosynthesis, plants and bacteria, glutamate => heme (M00121)
* Leucine biosynthesis, 2-oxoisovalerate => 2-oxoisocaproate (M00432)
* Siroheme biosynthesis, glutamyl-tRNA => siroheme (M00846)
